One subsystem of 585528.6 (emmamglass/Gardnerella_Pangenome), a genome-scale metabolic model of Gardnerella vaginalis ATCC 14018 = JCM 11026: 5 reactions and 1 gene.
The model file names no subsystems; reactions are grouped by the subsystem or pathway that their identifiers have in BiGG, VMH, KEGG or MetaCyc, so a group may be only a fragment of its pathway.
Gene identifiers with a prefix, such as gvg:HMPREF0421_21299, appear to be sequence matches in KEGG and can belong to other species.

1. 5-Amino-2-oxopentanoate:2-oxoglutarate aminotransferase, EC 2.6.1.9
   imidazole acetol-phosphate + L-Glutamate ⇌ L-histidinol-phosphate + 2-Oxoglutarate  (cytosol)
   Genes: gvg:HMPREF0421_21299

2. Phosphoribosyladenosine Triphosphate:Pyrophosphate Phosphoribosyltransferase, EC 2.4.2.17
   ATP + PRPP → PPi + H+ + Phosphoribosyl-ATP  (cytosol)

3. Phosphoribosyl-ATP pyrophosphohydrolase, EC 3.6.1.31
   Phosphoribosyl-ATP + H2O → Phosphoribosyl-AMP + PPi + 2 H+  (cytosol)

4. 1-(5-phospho-D-ribosyl)-AMP 1,6-hydrolase, EC 3.5.4.19
   H2O + Phosphoribosyl-AMP ⇌ phosphoribosylformiminoaicar-phosphate  (cytosol)

5. N-(5'-Phospho-D-Ribosylformimino)-5-Amino-1- (5''-Phospho-D-Ribosyl)-4-Imidazolecarboxamide Ketol-Isomerase, EC 5.3.1.16
   phosphoribosylformiminoaicar-phosphate ⇌ phosphoribulosylformimino-AICAR-phosphate  (cytosol)

Subsystem: Histidine metabolism